A KEGG organism pathway
Organism: Helicobacter pylori India7 (Prokaryotes > Bacteria > Campylobacterota > Helicobacter)
The steps and any description are KEGG's general ones. This genome's genes are matched to them by orthology.

Reactions:
O-1-Alk-1-enyl-2-acyl-sn-glycero-3-phosphoethanolamine => 1-(1-Alkenyl)-sn-glycero-3-phosphoethanolamine. O-1-Alk-1-enyl-2-acyl-sn-glycero-3-phosphoethanolamine + H2O <=> 1-(1-Alkenyl)-sn-glycero-3-phosphoethanolamine + Carboxylate (R07379, EC 3.1.1.4). Catalysed by phospholipase A1/A2: HPIN_04400.
1-Radyl-2-acyl-sn-glycero-3-phosphocholine => 1-Organyl-2-lyso-sn-glycero-3-phosphocholine. 1-Radyl-2-acyl-sn-glycero-3-phosphocholine + H2O <=> 1-Organyl-2-lyso-sn-glycero-3-phosphocholine + Carboxylate (R07387, EC 3.1.1.4). Catalysed by phospholipase A1/A2: HPIN_04400.

Compounds on the reference map, across all species:
sn-Glycero-3-phosphocholine; Plasmenylcholine; sn-Glycero-3-phosphoethanolamine; 2-Acetyl-1-alkyl-sn-glycero-3-phosphate; 1-Alkyl-sn-glycerol; 1-Alkyl-2-acylglycerol; Acylglycerone phosphate; 1-Alkenyl-2-acylglycerol; O-Alkylglycerone phosphate; 1-Alkyl-2-acetyl-sn-glycerol; 1-Alkyl-sn-glycero-3-phosphate; 1-Organyl-2-lyso-sn-glycero-3-phosphocholine; 1-O-Alkyl-2-acetyl-3-acyl-sn-glycerol; 1-Alkyl-2-acylglycerophosphoethanolamine; 1-(1-Alkenyl)-sn-glycero-3-phosphocholine; 2-Acetyl-1-alkyl-sn-glycero-3-phosphocholine; 1-(1-Alkenyl)-sn-glycero-3-phosphoethanolamine; O-1-Alk-1-enyl-2-acyl-sn-glycero-3-phosphoethanolamine; 1-Radyl-2-acyl-sn-glycero-3-phosphocholine; 2-Acyl-1-alkyl-sn-glycero-3-phosphate; 1-(1-Alkenyl)-sn-glycerol; 1-(1-Alkenyl)-sn-glycero-3-phosphate; 2-Acyl-1-(1-alkenyl)-sn-glycero-3-phosphate; Seminolipid; Galactosyl-1-alkyl-2-acylglycerol

This pathway is Ether lipid metabolism - Helicobacter pylori India7.
KEGG pathway hpn00565
Class: Metabolism > Lipid metabolism

Related pathways:
Glycerophospholipid metabolism
